Cardiolipin Biosynthesis CL(i-13:0/i-20:0/a-17:0/i-24:0) (SMP0059574, PW060513)

Organism: Homo sapiens
Category: Disease

Description
Cardiolipin (CL) is an important component of the inner mitochondrial membrane where it constitutes about 20% of the total lipid composition. It is essential for the optimal function of numerous enzymes that are involved in mitochondrial energy metabolism. (Wikipedia) Cardiolipin biosynthesis occurs mainly in the mitochondria, but there also exists an alternative synthesis route for CDP-diacylglycerol that takes place in the endoplasmic reticulum. This second route may supplement this pathway. All membrane-localized enzymes are coloured dark green in the image. First, dihydroxyacetone phosphate (or glycerone phosphate) from glycolysis is used by the cytosolic enzyme glycerol-3-phosphate dehydrogenase [NAD(+)] to synthesize sn-glycerol 3-phosphate. Second, the mitochondrial outer membrane enzyme glycerol-3-phosphate acyltransferase esterifies an acyl-group to the sn-1 position of sn-glycerol 3-phosphate to form 1-acyl-sn-glycerol 3-phosphate (lysophosphatidic acid or LPA). Third, the enzyme 1-acyl-sn-glycerol-3-phosphate acyltransferase converts LPA into phosphatidic acid (PA or 1,2-diacyl-sn-glycerol 3-phosphate) by esterifying an acyl-group to the sn-2 position of the glycerol backbone. PA is then transferred to the inner mitochondrial membrane to continue cardiolipin synthesis. Fourth, magnesium-dependent phosphatidate cytidylyltransferase catalyzes the conversion of PA into CDP-diacylglycerol. Fifth, CDP-diacylglycerol--glycerol-3-phosphate 3-phosphatidyltransferase synthesizes phosphatidylglycerophosphate (PGP). Sixth, phosphatidylglycerophosphatase and protein-tyrosine phosphatase dephosphorylates PGP to form phosphatidylglycerol (PG). Last, cardiolipin synthase catalyzes the synthesis of cardiolipin by transferring a phosphatidyl group from a second CDP-diacylglycerol to PG. It requires a divalent metal cation cofactor. Newly synthesized cardiolipins undergo remodeling, a process carried out by the enzyme tafazzin. A mutated tafazzin gene disrupts this post-synthetic remodeling and causes Barth syndrome (BTHS), an X-linked human disease (PMID: 16973164). BTHS patients seem to lack acyl specificity and consequently, many potential cardiolipin species can exist (PMID: 16226238).

Proteins
Phosphatidate cytidylyltransferase 2 (CDS2, O95674); Cardiolipin synthase (CRLS1, Q9UJA2); CDP-diacylglycerol--glycerol-3-phosphate 3-phosphatidyltransferase, mitochondrial (PGS1, Q32NB8); Glycerol-3-phosphate acyltransferase 1, mitochondrial (GPAM, Q9HCL2); Glycerol-3-phosphate dehydrogenase [NAD(+)], cytoplasmic (GPD1, P21695); Phosphatidylglycerophosphatase and protein-tyrosine phosphatase 1 (PTPMT1, Q8WUK0); 1-acyl-sn-glycerol-3-phosphate acyltransferase epsilon (AGPAT5, Q9NUQ2)

Metabolites
CDP-DG(a-17:0/i-24:0); CDP-DG(i-13:0/i-20:0); CL(i-13:0/i-20:0/a-17:0/i-24:0); Coenzyme A; Cytidine monophosphate; Cytidine triphosphate; Dihydroxyacetone phosphate; Glycerol 3-phosphate; Hydrogen Ion; Isoeicosanoyl-CoA; Isotridecanoyl-CoA; LPA(i-13:0/0:0); NAD; NADH; PA(i-13:0/i-20:0); PG(i-13:0/i-20:0); PGP(i-13:0/i-20:0); Phosphate; Pyrophosphate; Water

Reactions
1. NADH + Dihydroxyacetone phosphate + Hydrogen Ion => NAD + Glycerol 3-phosphate; catalysed by Glycerol-3-phosphate dehydrogenase [NAD(+)], cytoplasmic (GPD1)
2. Isotridecanoyl-CoA + Glycerol 3-phosphate => Coenzyme A + LPA(i-13:0/0:0); catalysed by Glycerol-3-phosphate acyltransferase 1, mitochondrial (GPAM)
3. LPA(i-13:0/0:0) + Isoeicosanoyl-CoA => Coenzyme A + PA(i-13:0/i-20:0); catalysed by 1-acyl-sn-glycerol-3-phosphate acyltransferase epsilon (AGPAT5)
4. Cytidine triphosphate + PA(i-13:0/i-20:0) => CDP-DG(i-13:0/i-20:0) + Pyrophosphate; catalysed by Phosphatidate cytidylyltransferase 2 (CDS2); EC 2.7.7.41
5. CDP-DG(i-13:0/i-20:0) + Glycerol 3-phosphate => Cytidine monophosphate + PGP(i-13:0/i-20:0); catalysed by CDP-diacylglycerol--glycerol-3-phosphate 3-phosphatidyltransferase, mitochondrial (PGS1); EC 2.7.8.5
6. Water + PGP(i-13:0/i-20:0) => PG(i-13:0/i-20:0) + Phosphate; catalysed by Phosphatidylglycerophosphatase and protein-tyrosine phosphatase 1 (PTPMT1)
7. PG(i-13:0/i-20:0) + CDP-DG(a-17:0/i-24:0) => Cytidine monophosphate + CL(i-13:0/i-20:0/a-17:0/i-24:0); catalysed by Cardiolipin synthase (CRLS1)

Linked pathways
Glycolysis via Dihydroxyacetone phosphate

References
PMID 16678169, PMID 21173190, PMID 22409430, PMID 18238778, PMID 16460752, PMID 24549054, PMID 7772607, PMID 14702039, PMID 17974005